One subsystem of AGORA2 Helicobacter pylori HLJHP256, a genome-scale metabolic model of Helicobacter pylori HLJHP256, version 2.01: 14 reactions and 14 genes.
Reactions are grouped by the subsystem they have in other AGORA2 strains.

1. O3-acetyl-L-serine:pyrazole 1-(2-amino-2-carboxyethyl)transferase
   O-Acetyl-L-serine + Pyrazole <=> Acetate + beta-Pyrazol-1-ylalanine + H+  (cytoplasm)
   Genes: WP_017281617.1

2. aspartate kinase, irreversible
   L-aspartate + ATP => 4-Phospho-L-aspartate + ADP  (cytoplasm)
   Genes: 1214221.3.1045.peg

3. aspartate-semialdehyde dehydrogenase, EC 1.2.1.11
   L-Aspartate 4-semialdehyde + NADP+ + phosphate <=> 4-Phospho-L-aspartate + H+ + NADPH  (cytoplasm)
   Genes: 1214221.3.1086_2.peg

4. choline dehydrogenase, EC 1.1.1.-, 1.1.1.1
   Choline + NAD+ => betaine aldehyde + H+ + NADH  (cytoplasm)
   Genes: B441_RS0106125

5. homoserine dehydrogenase (NADH), EC 1.1.1.3
   L-homoserine + NAD+ <=> L-Aspartate 4-semialdehyde + H+ + NADH  (cytoplasm)
   Genes: 1214221.3.1401.peg

6. homoserine dehydrogenase (NADPH), EC 1.1.1.3
   L-homoserine + NADP+ <=> L-Aspartate 4-semialdehyde + H+ + NADPH  (cytoplasm)
   Genes: 1214221.3.1401.peg

7. homoserine kinase, EC 2.7.1.39
   ATP + L-homoserine => ADP + H+ + O-phosphonato-L-homoserine(2-)  (cytoplasm)
   Genes: 1214221.3.274_6.peg

8. Threonine Synthase, EC 4.2.3.1
   H2O + O-phosphonato-L-homoserine(2-) => phosphate + L-threonine  (cytoplasm)
   Genes: 1214221.3.575.peg

9. O-carbamoyl-L-serine ammonia-lyase (decarboxylating; pyruvate-forming)
   H2O + H+ + O-Carbamoyl-L-serine <=> CO2 + 2 Ammonium + Pyruvate  (cytoplasm)
   Genes: WP_017281501.1

10. 3-Phospho-D-glycerateNAD+ 2-oxidoreductase, EC 1.1.1.95
   3-Phospho-D-glycerate + NAD+ <=> 3-phosphonatooxypyruvate(3-) + H+ + NADH  (cytoplasm)
   Genes: 1214221.3.1225.peg or 1214221.3.577.peg

11. Phosphoserine Transaminase, EC 2.6.1.52
   3-phosphonatooxypyruvate(3-) + L-glutamate => 2-Oxoglutarate + O-Phospho-L-serine  (cytoplasm)
   Genes: 1214221.3.1492_2.peg

12. Phosphoserine Phosphatase (L-Serine), EC 3.1.3.3
   H2O + O-Phospho-L-serine => phosphate + L-serine  (cytoplasm)
   Genes: 1214221.3.37_4.peg

13. L-Serine hydro-lyase (adding homocysteine)
   Hydrogen sulfide + L-serine => L-cysteine + H2O  (cytoplasm)
   Genes: B441_RS0103005

14. Glycine Hydroxymethyltransferase, Reversible, EC 2.1.2.1
   L-serine + 5,6,7,8-Tetrahydrofolate <=> Glycine + H2O + 5,10-Methylenetetrahydrofolate  (cytoplasm)
   Genes: 1214221.3.491.peg

Genes: WP_017281617.1, 1214221.3.1086_2.peg, 1214221.3.1045.peg, B441_RS0106125, B441_RS0103005, 1214221.3.491.peg, 1214221.3.1401.peg, 1214221.3.274_6.peg, WP_017281501.1, 1214221.3.1225.peg, 1214221.3.577.peg, 1214221.3.1492_2.peg, 1214221.3.37_4.peg, 1214221.3.575.peg

Subsystem: Glycine, serine, alanine, and threonine metabolism